# Pentose phosphate pathway - Stenotrophomonas sp. Pemsol
KEGG pathway steo00030
Organism: Stenotrophomonas sp. Pemsol (Prokaryotes > Bacteria > other Gammaproteobacteria > Stenotrophomonas)
Derived from the reference map by orthology, which does not show that the pathway is active here.
Only part of this genome's gene assignments is listed here.
Class: Metabolism > Carbohydrate metabolism

## Pentose phosphate pathway (Pentose phosphate cycle) (module M00004, complete in this genome)
1) beta-D-Glucose 6-phosphate => D-Glucono-1,5-lactone 6-phosphate. beta-D-Glucose 6-phosphate + NADP+ <=> D-Glucono-1,5-lactone 6-phosphate + NADPH + H+ (R02736, EC 1.1.1.363, 1.1.1.49). Catalysed by glucose-6-phosphate 1-dehydrogenase: zwf (PEM_06155). Alternatively: beta-D-Glucose 6-phosphate + NAD+ <=> D-Glucono-1,5-lactone 6-phosphate + NADH + H+ (R10907, EC 1.1.1.363). Catalysed by glucose-6-phosphate 1-dehydrogenase: zwf.
2) D-Glucono-1,5-lactone 6-phosphate => 6-Phospho-D-gluconate. D-Glucono-1,5-lactone 6-phosphate + H2O <=> 6-Phospho-D-gluconate (R02035, EC 3.1.1.31). Catalysed by 6-phosphogluconolactonase: pgl (PEM_06145).
3) 6-Phospho-D-gluconate => D-Ribulose 5-phosphate. 6-Phospho-D-gluconate + NADP+ <=> D-Ribulose 5-phosphate + CO2 + NADPH + H+ (R01528, EC 1.1.1.44). Catalysed by 6-phosphogluconate dehydrogenase: gnd (PEM_14775). Alternatively: 6-Phospho-D-gluconate + NAD+ <=> D-Ribulose 5-phosphate + CO2 + NADH + H+ (R10221, EC 1.1.1.343). Catalysed by 6-phosphogluconate dehydrogenase: gnd.
4) D-Ribulose 5-phosphate <=> D-Xylulose 5-phosphate (R01529, EC 5.1.3.1). Catalysed by ribulose-phosphate 3-epimerase: PEM_16740.
5) From the product of step 3: D-Ribulose 5-phosphate <=> D-Ribose 5-phosphate. D-Ribose 5-phosphate <=> D-Ribulose 5-phosphate (R01056, EC 5.3.1.6). Catalysed by ribose 5-phosphate isomerase A: PEM_13995.
6) D-Ribose 5-phosphate + D-Xylulose 5-phosphate <=> Sedoheptulose 7-phosphate + D-Glyceraldehyde 3-phosphate. Sedoheptulose 7-phosphate + D-Glyceraldehyde 3-phosphate <=> D-Ribose 5-phosphate + D-Xylulose 5-phosphate (R01641, EC 2.2.1.1). Catalysed by transketolase: tkt (PEM_13720).
7) Sedoheptulose 7-phosphate + D-Glyceraldehyde 3-phosphate <=> D-Erythrose 4-phosphate + D-Fructose 6-phosphate (R08575, EC 2.2.1.2). Catalysed by transaldolase: PEM_01985.
8) D-Erythrose 4-phosphate + D-Xylulose 5-phosphate <=> D-Fructose 6-phosphate + D-Glyceraldehyde 3-phosphate. D-Fructose 6-phosphate + D-Glyceraldehyde 3-phosphate <=> D-Erythrose 4-phosphate + D-Xylulose 5-phosphate (R01067, EC 2.2.1.1). Catalysed by transketolase: tkt.
9) D-Fructose 6-phosphate <=> alpha-D-Glucose 6-phosphate. alpha-D-Glucose 6-phosphate <=> D-Fructose 6-phosphate (R13199, EC 5.3.1.9). Catalysed by glucose-6-phosphate isomerase: PEM_06105.
10) alpha-D-Glucose 6-phosphate <=> beta-D-Glucose 6-phosphate (R02739, EC 5.3.1.9). Catalysed by glucose-6-phosphate isomerase: PEM_06105.

## Further reactions
  D-Fructose 6-phosphate => D-Fructose 1,6-bisphosphate. ATP + D-Fructose 6-phosphate <=> ADP + D-Fructose 1,6-bisphosphate (R00756, EC 2.7.1.11). Catalysed by ATP-dependent phosphofructokinase / diphosphate-dependent phosphofructokinase: PEM_14095.
  D-Fructose 1,6-bisphosphate <=> D-Glyceraldehyde 3-phosphate. D-Fructose 1,6-bisphosphate <=> Glycerone phosphate + D-Glyceraldehyde 3-phosphate (R01068, EC 4.1.2.13). Catalysed by fructose-bisphosphate aldolase, class I: PEM_12040.
  6-Phospho-D-gluconate => 2-Dehydro-3-deoxy-6-phospho-D-gluconate. 6-Phospho-D-gluconate <=> 2-Dehydro-3-deoxy-6-phospho-D-gluconate + H2O (R02036, EC 4.2.1.12). Catalysed by phosphogluconate dehydratase: PEM_06140.
  D-Ribose 5-phosphate <=> 5-Phospho-alpha-D-ribose 1-diphosphate. ATP + D-Ribose 5-phosphate <=> AMP + 5-Phospho-alpha-D-ribose 1-diphosphate (R01049, EC 2.7.6.1). Catalysed by ribose-phosphate pyrophosphokinase: PEM_02170.
  D-Fructose 6-phosphate <=> D-Fructose 1,6-bisphosphate. Diphosphate + D-Fructose 6-phosphate <=> Orthophosphate + D-Fructose 1,6-bisphosphate (R00764, EC 2.7.1.90). Catalysed by ATP-dependent phosphofructokinase / diphosphate-dependent phosphofructokinase: PEM_14095.
  D-Fructose 1,6-bisphosphate => D-Fructose 6-phosphate. D-Fructose 1,6-bisphosphate + H2O <=> D-Fructose 6-phosphate + Orthophosphate (R00762, EC 3.1.3.11). Catalysed by fructose-1,6-bisphosphatase I: PEM_18475.
  alpha-D-Glucose 6-phosphate <=> beta-D-Fructose 6-phosphate (R02740, EC 5.3.1.9). Catalysed by glucose-6-phosphate isomerase: PEM_06105.
  D-Gluconic acid <=> 2-Keto-D-gluconic acid. D-Gluconic acid + NADP+ <=> 2-Keto-D-gluconic acid + NADPH + H+ (R01739, EC 1.1.1.215). Catalysed by glyoxylate/hydroxypyruvate/2-ketogluconate reductase: PEM_11680.
  D-Gluconic acid => 2-Keto-D-gluconic acid. D-Gluconic acid + FAD <=> 2-Keto-D-gluconic acid + FADH2 (R01741, EC 1.1.99.3). Catalysed by gluconate 2-dehydrogenase (acceptor) , cytochrome c subunit: PEM_05970.
  D-Ribose <=> D-Ribose 5-phosphate. ATP + D-Ribose <=> ADP + D-Ribose 5-phosphate (R01051, EC 2.7.1.15). Catalysed by ribokinase: PEM_01760.
  alpha-D-Ribose 1-phosphate <=> D-Ribose 5-phosphate (R01057, EC 5.4.2.2). Catalysed by phosphomannomutase / phosphoglucomutase: PEM_01065.
  Deoxyribose <=> 2-Deoxy-D-ribose 5-phosphate. 2-Deoxy-D-ribose 5-phosphate + ADP <=> Deoxyribose + ATP (R02750, EC 2.7.1.15). Catalysed by ribokinase: PEM_01760.
  D-Glucose => D-Glucono-1,5-lactone. D-Glucose + Ubiquinone <=> D-Glucono-1,5-lactone + Ubiquinol (R06620, EC 1.1.5.2). Catalysed by quinoprotein glucose dehydrogenase: PEM_10895.

## Modules complete in this genome
  Pentose phosphate pathway (Pentose phosphate cycle) (M00004)
  PRPP biosynthesis, ribose-5P => PRPP (M00005)
  Pentose phosphate pathway, oxidative phase, glucose-6P => ribulose-5P (M00006)
  Pentose phosphate pathway, non-oxidative phase, fructose-6P => ribose-5P (M00007)
  Entner-Doudoroff pathway, glucose-6P => glyceraldehyde-3P + pyruvate (M00008)
